One subsystem of AGORA2 Lactobacillus reuteri 100 23, a genome-scale metabolic model of Lactobacillus reuteri 100 23, version 2.01: 11 reactions and 14 genes.
Reactions are grouped by the subsystem they have in other AGORA2 strains.

1. adenylsuccinate lyase, EC 4.3.2.2
   N6-(1,2-Dicarboxyethyl)-AMP <=> AMP + Fumarate  (cytoplasm)
   Genes: WP_003665427.1 or LREU23DRAFT_RS06225 or WP_003665427.1 or LREU23DRAFT_RS06225

2. adenylosuccinate lyase, EC 4.3.2.2
   (S)-2-[5-Amino-1-(5-phospho-D-ribosyl)imidazole-4-carboxamido]succinate <=> 5-Amino-1-(5-Phospho-D-ribosyl)imidazole-4-carboxamide + Fumarate  (cytoplasm)
   Genes: WP_003665427.1 or LREU23DRAFT_RS06225 or WP_003665427.1 or LREU23DRAFT_RS06225

3. Phosphoribosylaminoimidazolecarboxamide Formyltransferase, EC 2.1.2.3
   10-Formyltetrahydrofolate + 5-Amino-1-(5-Phospho-D-ribosyl)imidazole-4-carboxamide <=> 5-Formamido-1-(5-phospho-D-ribosyl)imidazole-4-carboxamide + 5,6,7,8-Tetrahydrofolate  (cytoplasm)
   Genes: 349123.6.1255_12.peg

4. IMP Cyclohydrolase, EC 2.1.2.3, 3.5.4.10
   Water + IMP <=> 5-Formamido-1-(5-phospho-D-ribosyl)imidazole-4-carboxamide  (cytoplasm)
   Genes: 349123.6.1255_12.peg

5. Glutamine Phosphoribosyldiphosphate Amidotransferase, EC 2.4.2.14
   L-glutamine + Water + 5-Phospho-alpha-D-ribose 1-diphosphate => L-glutamate + Diphosphate + 5-Phospho-beta-D-ribosylamine  (cytoplasm)
   Genes: 349123.6.1252.peg

6. phosphoribosylglycinamide synthetase, EC 6.3.4.13
   ATP + Glycine + 5-Phospho-beta-D-ribosylamine => ADP + N1-(5-Phospho-D-ribosyl)glycinamide + proton + hydrogenphosphate  (cytoplasm)
   Genes: 349123.6.1256.peg

7. phosphoribosylglycinamide formyltransferase, irreversible, EC 2.1.2.2
   10-Formyltetrahydrofolate + N1-(5-Phospho-D-ribosyl)glycinamide => N2-Formyl-N1-(5-phospho-D-ribosyl)glycinamide + proton + 5,6,7,8-Tetrahydrofolate  (cytoplasm)
   Genes: 349123.6.1254_3.peg

8. Phosphoribosylformylglycinamidine Synthase, EC 6.3.5.3
   ATP + N2-Formyl-N1-(5-phospho-D-ribosyl)glycinamide + L-glutamine + Water => ADP + 2-(Formamido)-N1-(5-phospho-D-ribosyl)acetamidine + L-glutamate + proton + hydrogenphosphate  (cytoplasm)
   Genes: 349123.6.1249_7.peg or 349123.6.1250_6.peg or 349123.6.1251_5.peg

9. phosphoribosylaminoimidazole synthase, EC 6.3.3.1
   ATP + 2-(Formamido)-N1-(5-phospho-D-ribosyl)acetamidine => ADP + 5-amino-1-(5-phospho-D-ribosyl)imidazole + 2 proton + hydrogenphosphate  (cytoplasm)
   Genes: 349123.6.1253_8.peg

10. Phosphoribosylaminoimidazole carboxylase, EC 4.1.1.21
   5-amino-1-(5-phospho-D-ribosyl)imidazole + ATP + Bicarbonate => 5-amino-1-(5-phospho-D-ribosyl)imidazole-4-carboxylate + ADP + proton + hydrogenphosphate  (cytoplasm)
   Genes: 349123.6.1245_22.peg or 349123.6.1246_9.peg or 349123.6.632_9.peg

11. phosphoribosylaminoimidazolesuccinocarboxamide synthase, EC 6.3.2.6
   5-amino-1-(5-phospho-D-ribosyl)imidazole-4-carboxylate + L-aspartate + ATP => (S)-2-[5-Amino-1-(5-phospho-D-ribosyl)imidazole-4-carboxamido]succinate + ADP + proton + hydrogenphosphate  (cytoplasm)
   Genes: 349123.6.1248_10.peg

Subsystem: Purine synthesis